KBase model GCF_000021565.1: Glycine, serine and threonine metabolism
Organism: Persephonella marina EX-H1
14 reactions and 14 genes.
The model file names no subsystems; reactions are grouped by the subsystem or pathway that their identifiers have in BiGG, VMH, KEGG or MetaCyc, so a group may be only a fragment of its pathway.

1. ATP:L-aspartate 4-phosphotransferase, EC 2.7.2.4
   ATP + L-Aspartate <-> ADP + 4-Phospho-L-aspartate  (cytosol)
   Genes: PERMA_RS08105

2. L-Aspartate-4-semialdehyde:NADP+ oxidoreductase (phosphorylating), EC 1.2.1.11
   NADPH + H+ + 4-Phospho-L-aspartate -> NADP + Phosphate + L-Aspartate4-semialdehyde  (cytosol)
   Genes: PERMA_RS01855

3. L-Homoserine:NAD+ oxidoreductase, EC 1.1.1.3
   NAD + L-Homoserine <-> NADH + H+ + L-Aspartate4-semialdehyde  (cytosol)
   Genes: PERMA_RS05240

4. L-Homoserine:NADP+ oxidoreductase, EC 1.1.1.3
   NADP + L-Homoserine <-> NADPH + H+ + L-Aspartate4-semialdehyde  (cytosol)
   Genes: PERMA_RS05240

5. ATP:(R)-glycerate 3-phosphotransferase, EC 2.7.1.31
   ATP + Glycerate <-> ADP + H+ + 3-Phosphoglycerate  (cytosol)
   Genes: PERMA_RS07835

6. 3-Phospho-D-glycerate:NAD+ 2-oxidoreductase, EC 1.1.1.95
   NAD + 3-Phosphoglycerate <-> NADH + H+ + 3-Phosphonooxypyruvate  (cytosol)
   Genes: PERMA_RS01650

7. glycine:oxygen oxidoreductase (deaminating), EC 1.4.3.19, 1.4.3.2, 1.4.3.3
   H2O + O2 + Glycine -> NH3 + H2O2 + Glyoxalate  (cytosol)
   Genes: PERMA_RS04800

8. ATP:L-homoserine O-phosphotransferase, EC 2.7.1.39
   ATP + L-Homoserine <-> ADP + H+ + O-Phospho-L-homoserine  (cytosol)
   Genes: PERMA_RS05395

9. O-phospho-L-homoserine phosphate-lyase (adding water;L-threonine-forming), EC 4.2.3.1, 4.2.99.2
   H2O + O-Phospho-L-homoserine -> Phosphate + L-Threonine  (cytosol)
   Genes: PERMA_RS01100 and PERMA_RS01265

10. L-threonine ammonia-lyase (2-oxobutanoate-forming), EC 4.3.1.19
   L-Threonine -> NH3 + 2-Oxobutyrate  (cytosol)

11. dihydrolipoylprotein:NAD+ oxidoreductase, EC 1.8.1.4
   NAD + Dihydrolipolprotein <-> NADH + H+ + Lipoylprotein  (cytosol)
   Genes: PERMA_RS02800 or PERMA_RS00535 or PERMA_RS00535

12. 5,10-Methylenetetrahydrofolate:glycine hydroxymethyltransferase, EC 2.1.2.1
   H2O + Glycine + 5-10-Methylenetetrahydrofolate <-> L-Serine + Tetrahydrofolate  (cytosol)
   Genes: PERMA_RS05490

13. L-serine hydro-lyase [adding 1-C-(indol-3-yl)glycerol 3-phosphate; L-tryptophan and glyceraldehyde-3-phosphate-forming], EC 4.2.1.20
   L-Serine + Indoleglycerol phosphate -> H2O + L-Tryptophan + Glyceraldehyde3-phosphate  (cytosol)
   Genes: PERMA_RS06580 and PERMA_RS02860

14. S-aminomethyldihydrolipoylprotein:(6S)-tetrahydrofolate aminomethyltransferase (ammonia-forming), EC 2.1.2.10
   Tetrahydrofolate + S-Aminomethyldihydrolipoylprotein -> NH3 + 5-10-Methylenetetrahydrofolate + Dihydrolipolprotein  (cytosol)
   Genes: PERMA_RS00535

Genes: PERMA_RS02800, PERMA_RS00535, PERMA_RS08105, PERMA_RS07835, PERMA_RS05490, PERMA_RS04800, PERMA_RS05240, PERMA_RS01855, PERMA_RS05395, PERMA_RS01100, PERMA_RS01265, PERMA_RS01650, PERMA_RS06580, PERMA_RS02860